One subsystem of Path2Models BMID000000140812, a genome-scale metabolic model of Tsukamurella paurometabola (strain ATCC 8368 / DSM 20162 / JCM 10117 / NBRC 16120 / NCTC 13040): 10 reactions and 19 genes.
The model assigns no subsystems; reactions are grouped by the KEGG pathway of their KEGG reaction, so a group may be only a fragment of its pathway. Arrows are two-way because the pipeline did not curate directions.

reaction | equation | compartment | EC | gene rule | PMID
L-Alanine:NAD+ oxidoreductase (deaminating) | H2O + L-alanine zwitterion + NAD(+) <-> H(+) + NADH(2-) + NH4(+) + pyruvate | intracellular | 1.4.1.1 | Tpau_1743 or Tpau_0461 or MetaCyc_GI2W_1760_MONOMER | -
L-glutamate:NAD+ oxidoreductase (deaminating) | H2O + NAD(+) + L-glutamate <-> H(+) + NADH(2-) + NH4(+) + 2-oxoglutarate | intracellular | 1.4.1.2, 1.4.1.3, 1.4.1.4 | Tpau_1385 or Tpau_0107 or Tpau_0108 or MetaCyc_GI2W_1401_MONOMER | -
Taurine, 2-oxoglutarate:O2 oxidoreductase (sulfite-forming) | CO(2) + ammonioacetaldehyde + succinate(2-) + HSO(3)(-) <-> 2-oxoglutarate + taurine + dioxygen | intracellular | 1.14.11.17 | Tpau_2982 or MetaCyc_GI2W_690_MONOMER or MetaCyc_GI2W_3014_MONOMER | -
taurine:2-oxoglutarate aminotransferase | 2-oxoglutarate + taurine <-> sulfoacetaldehyde + L-glutamate | intracellular | 2.6.1.55 | Tpau_0447 or Tpau_0841 | -
L-Cysteine:oxygen oxidoreductase | H(+) + 3-sulfino-L-alanine <-> dioxygen + L-cysteine zwitterion | intracellular | 1.13.11.20 | MetaCyc_GI2W_4195_MONOMER | -
3-Sulfo-L-alanine carboxy-lyase (taurine-forming) | H(+) + L-cysteate(1-) <-> CO(2) + taurine | intracellular | 4.1.1.-, 4.1.1.15, 4.1.1.29 | Tpau_1616 | -
3-Sulfino-L-alanine carboxy-lyase | H(+) + 3-sulfino-L-alanine <-> CO(2) + hypotaurine zwitterion | intracellular | 4.1.1.15, 4.1.1.29 | Tpau_1616 | -
(5-L-glutamyl)-peptide:taurine 5-glutamyltransferase | taurine + (5-L-Glutamyl)-peptide <-> a peptide + 5-Glutamyl-taurine | intracellular | 2.3.2.2 | Tpau_2546 | -
acetyl-CoA:phosphate acetyltransferase | CoA + acetyl phosphate(2-) <-> acetyl-CoA(4-) + phosphate | intracellular | 2.3.1.8 | Tpau_3762 or MetaCyc_GI2W_3803_MONOMER | -
ATP:acetate phosphotransferase | acetyl phosphate(2-) + ADP <-> acetate + ATP | intracellular | 2.7.2.1, 2.7.2.15 | Tpau_3761 or MetaCyc_GI2W_3802_MONOMER | -

Genes: Tpau_1743, Tpau_0461, MetaCyc_GI2W_1760_MONOMER, Tpau_1385, Tpau_0107, Tpau_0108, MetaCyc_GI2W_1401_MONOMER, Tpau_2982, MetaCyc_GI2W_690_MONOMER, MetaCyc_GI2W_3014_MONOMER, Tpau_3762, MetaCyc_GI2W_3803_MONOMER, Tpau_1616, Tpau_2546, Tpau_3761, MetaCyc_GI2W_3802_MONOMER, Tpau_0447, Tpau_0841, MetaCyc_GI2W_4195_MONOMER

Subsystem: Taurine and hypotaurine metabolism